Pathway: Nitrogen cycle - Cytobacillus gottheilii
KEGG pathway cgot01310
Organism: Cytobacillus gottheilii (Prokaryotes > Bacteria > Bacilli > Cytobacillus)
The steps and any description are KEGG's general ones. This genome's genes are matched to them by orthology.
Only part of this genome's gene assignments is listed here.
Class: Pathway map

[Assimilatory nitrate reduction, nitrate => ammonia (module M00531, complete in this genome)]
Step 1: Nitrate => Nitrite. Nitrite + Acceptor + H2O <=> Nitrate + Reduced acceptor (R00798, EC 1.7.99.-). Catalysed by assimilatory nitrate reductase catalytic subunit: J1899_13050.
Step 2: Nitrite => Ammonia. Ammonia + 3 NAD+ + 2 H2O <=> Nitrite + 3 NADH + 3 H+ (R00787, EC 1.7.1.4). Catalysed by nitrite reductase [NAD(P)H] small subunit: nirD (J1899_04395); nitrite reductase [NAD(P)H] large subunit: J1899_04390. Alternatively: Ammonia + 3 NADP+ + 2 H2O <=> Nitrite + 3 NADPH + 3 H+ (R00789, EC 1.7.1.4). Catalysed by nitrite reductase [NAD(P)H] small subunit: nirD; nitrite reductase [NAD(P)H] large subunit: J1899_04390.

[Modules complete in this genome]
Assimilatory nitrate reduction, nitrate => ammonia (M00531)
